Pathway: Butanoate metabolism - Exiguobacterium sp. N4-1P
KEGG pathway exi00650
Organism: Exiguobacterium sp. N4-1P (Prokaryotes > Bacteria > Bacilli > Exiguobacterium)
Projected from a reference pathway through KEGG orthologs, so not all of it need apply to this organism.
Only part of this genome's gene assignments is listed here.
Class: Metabolism > Carbohydrate metabolism

## Reactions
- Succinate semialdehyde => Succinate. Succinate semialdehyde + NAD+ + H2O <=> Succinate + NADH + H+ (R00713, EC 1.2.1.16). Catalysed by succinate-semialdehyde dehydrogenase / glutarate-semialdehyde dehydrogenase: gabD (A0126_01340), gabD (A0126_07150), gabD (A0126_17425).
- Succinate semialdehyde => Succinate. Succinate semialdehyde + NADP+ + H2O <=> Succinate + NADPH + H+ (R00714, EC 1.2.1.16, 1.2.1.79). Catalysed by succinate-semialdehyde dehydrogenase / glutarate-semialdehyde dehydrogenase: gabD.
- Succinate <=> Fumarate. Quinone + Succinate <=> Hydroquinone + Fumarate (R02164, EC 1.3.5.1). Catalysed by succinate dehydrogenase flavoprotein subunit: A0126_10610; succinate dehydrogenase iron-sulfur subunit: A0126_10605.
- Pyruvate => Acetyl-CoA. Acetyl-CoA + Formate <=> CoA + Pyruvate (R00212, EC 2.3.1.54). Catalysed by formate C-acetyltransferase: pflB (A0126_02995).
- (S)-2-Acetolactate => (R)-Acetoin. (S)-2-Acetolactate <=> (R)-Acetoin + CO2 (R02948, EC 4.1.1.5). Catalysed by acetolactate decarboxylase: budA (A0126_11130).
- Pyruvate => Acetyl-CoA. 2 Reduced ferredoxin + Acetyl-CoA + CO2 + 2 H+ <=> 2 Oxidized ferredoxin + Pyruvate + CoA (R01196, EC 1.2.7.11). Catalysed by 2-oxoglutarate/2-oxoacid ferredoxin oxidoreductase subunit beta: A0126_05200.
- Butanoyl-CoA <=> Butanoylphosphate. Butanoyl-CoA + Orthophosphate <=> CoA + Butanoylphosphate (R01174, EC 2.3.1.19). Catalysed by phosphate butyryltransferase: A0126_04635.
- Butanoic acid <=> Butanoylphosphate. ATP + Butanoic acid <=> ADP + Butanoylphosphate (R01688, EC 2.7.2.7). Catalysed by butyrate kinase: buk (A0126_04645).
- Crotonoyl-CoA <=> (S)-3-Hydroxybutanoyl-CoA. (S)-3-Hydroxybutanoyl-CoA <=> Crotonoyl-CoA + H2O (R03026, EC 4.2.1.150). Catalysed by short-chain-enoyl-CoA hydratase: A0126_01970.
- (S)-3-Hydroxybutanoyl-CoA <=> Acetoacetyl-CoA. (S)-3-Hydroxybutanoyl-CoA + NADP+ <=> Acetoacetyl-CoA + NADPH + H+ (R01976, EC 1.1.1.157). Catalysed by 3-hydroxybutyryl-CoA dehydrogenase: A0126_01960.
